Thiamine metabolism in Campylobacter coli LMG 23342
Subsystem of AGORA2 Campylobacter coli LMG 23342, a genome-scale metabolic model of Campylobacter coli LMG 23342, version 2.01. It holds 10 reactions and 14 genes.

reaction | equation | compartment | EC | gene rule | PMID
4-amino-5-hydroxymethyl-2-methylpyrimidine synthetase | 5-amino-1-(5-phospho-D-ribosyl)imidazole + H2O → 4-Amino-5-hydroxymethyl-2-methylpyrimidine + glycolaldehyde + 0.5 O2 + phosphate | cytosol | - | CCO78_RS02200 | -
hydroxymethylpyrimidine kinase (ATP) | 4-Amino-5-hydroxymethyl-2-methylpyrimidine + ATP → 4-Amino-2-methyl-5-phosphomethylpyrimidine + ADP + H+ | cytosol | 2.7.1.49 | CCO78_RS05775 | -
phosphomethylpyrimidine kinase | 4-Amino-2-methyl-5-phosphomethylpyrimidine + ATP → 2-Methyl-4-amino-5-hydroxymethylpyrimidine diphosphate + ADP | cytosol | 2.7.4.7 | 887305.3.526_18.peg | -
thiamine-phosphate diphosphorylase | 2-Methyl-4-amino-5-hydroxymethylpyrimidine diphosphate + 4-Methyl-5-(2-phosphoethyl)-thiazole + H+ → Diphosphate + Thiamin monophosphate | cytosol | 2.5.1.3 | CCO78_RS05770 | -
thiamine-phosphate kinase | ATP + Thiamin monophosphate → ADP + Thiamine diphosphate | cytosol | 2.7.4.16 | CCO78_RS03125 or WP_002792055.1 | -
Thiamine-phosphate diphosphorylase | 2-Methyl-4-amino-5-hydroxymethylpyrimidine diphosphate + 4-Methyl-5-[2-(phosphonooxy)ethyl]-1,3-thiazole-2-carboxylate + 2 H+ ⇌ CO2 + Diphosphate + Thiamin monophosphate | cytosol | - | 887305.3.527_5.peg or 887305.3.575_5.peg | -
4-amino-2-methyl-5-phosphomethylpyrimidine synthetase | 5-amino-1-(5-phospho-D-ribosyl)imidazole + H2O + NAD+ → 4-Amino-2-methyl-5-phosphomethylpyrimidine + 2 Formate + 3 H+ + NADH | cytosol | - | - | -
4-amino-2-methyl-5-phosphomethylpyrimidine synthetase | 5-amino-1-(5-phospho-D-ribosyl)imidazole + S-Adenosyl-L-methionine → 4-Amino-2-methyl-5-phosphomethylpyrimidine + carbon monoxide + 5-Deoxyadenosine + Formate + 2 H+ + L-methionine | cytosol | - | 887305.3.1259_16.peg | -
Thiazole synthase | 1-deoxy-D-xylulose 5-phosphate + Iminoglycine + Thiocarboxy-[ThiS protein] ⇌ 2-[(2R,5Z)-2-Carboxy-4-methylthiazol-5(2H)-ylidene]ethyl phosphate + 2 H2O + H+ + [ThiS protein] | cytosol | - | 887305.3.573.peg | -
thiazole phosphate synthesis | ATP + L-cysteine + 1-deoxy-D-xylulose 5-phosphate + L-tyrosine → 4-Hydroxy-benzyl alcohol + 4-Methyl-5-(2-phosphoethyl)-thiazole + L-alanine + AMP + CO2 + H2O + H+ + Diphosphate | cytosol | - | CCO78_RS05870 and CCO78_RS05565 and unknown gene and CCO78_RS05560 and CCO78_RS05555 and unknown gene | -